Fatty acid oxidation, peroxisome in an organism or community that the file does not name
Subsystem of Skeletal Muscle ['T3(81437)'] (ACabbia/tissueModels-distance), a genome-scale metabolic model of an organism or community that the file does not name. It holds 12 reactions and 6 genes.
The model file names no subsystems; reactions are grouped by the subsystem or pathway that their identifiers have in BiGG, VMH, KEGG or MetaCyc, so a group may be only a fragment of its pathway.

1. Beta oxidation of long chain fatty acid (FAOXC200180x)
   icosanoyl-CoA + coenzyme A(4-) + H2O + NAD(1-) + dioxygen → acetyl-CoA(4-) + hydrogen peroxide + H+ + NADH(2-) + stearoyl-CoA(4-)  (peroxisome)
   Genes: (HGNC:10606 and HGNC:119 and (HGNC:3247 or HGNC:5213)) or (HGNC:119 and (HGNC:3247 or HGNC:5213) and HGNC:82)

2. Beta oxidation of long chain fatty acid (FAOXC180x)
   coenzyme A(4-) + H2O + NAD(1-) + dioxygen + stearoyl-CoA(4-) → acetyl-CoA(4-) + hydrogen peroxide + H+ + NADH(2-) + palmitoyl-CoA(4-)  (peroxisome)
   Genes: (HGNC:10606 and HGNC:119 and (HGNC:3247 or HGNC:5213)) or (HGNC:119 and (HGNC:3247 or HGNC:5213) and HGNC:82)

3. Beta oxidation of long chain fatty acid (FAOXC2242046x)
   (7Z,10Z,13Z,16Z)-docosatetraenoyl-CoA(4-) + coenzyme A(4-) + H2O + NAD(1-) + dioxygen → acetyl-CoA(4-) + arachidonoyl-CoA(4-) + hydrogen peroxide + H+ + NADH(2-)  (peroxisome)
   Genes: (HGNC:10606 and HGNC:119 and (HGNC:3247 or HGNC:5213)) or (HGNC:119 and (HGNC:3247 or HGNC:5213) and HGNC:82)

4. Beta oxidation of long chain fatty acid (FAOXC2452253x)
   coenzyme A(4-) + H2O + NAD(1-) + dioxygen + (6Z,9Z,12Z,15Z,18Z)-tetracosapentaenoyl-CoA → acetyl-CoA(4-) + (7Z,10Z,13Z,16Z,19Z)-docosapentaenoyl-CoA(4-) + hydrogen peroxide + H+ + NADH(2-)  (peroxisome)
   Genes: (HGNC:10606 and HGNC:119 and (HGNC:3247 or HGNC:5213)) or (HGNC:119 and (HGNC:3247 or HGNC:5213) and HGNC:82)

5. Beta oxidation of long chain fatty acid (FAOXC2452256x)
   coenzyme A(4-) + H2O + NAD(1-) + dioxygen + (6Z,9Z,12Z,15Z,18Z)-tetracosapentaenoyl-CoA(4-) → acetyl-CoA(4-) + docosa-4,7,10,13,16-pentaenoyl coenzyme A + hydrogen peroxide + H+ + NADH(2-)  (peroxisome)
   Genes: (HGNC:10606 and HGNC:119 and (HGNC:3247 or HGNC:5213)) or (HGNC:119 and (HGNC:3247 or HGNC:5213) and HGNC:82)

6. Beta oxidation of long chain fatty acid (FAOXC2251836x)
   2 coenzyme A(4-) + docosa-4,7,10,13,16-pentaenoyl coenzyme A + 2 H2O + 2 NAD(1-) → 2 acetyl-CoA(4-) + 2 H+ + gamma-linolenoyl-CoA(4-) + 2 NADH(2-)  (peroxisome)
   Genes: (HGNC:119 and HGNC:3247 and HGNC:82) or (HGNC:119 and HGNC:5213 and HGNC:82)

7. Beta oxidation of long chain fatty acid (FAOXC183806x)
   5 coenzyme A(4-) + 5 H2O + gamma-linolenoyl-CoA(4-) + 5 NAD(1-) + 2 dioxygen → 5 acetyl-CoA(4-) + 2 hydrogen peroxide + 5 H+ + 5 NADH(2-) + octanoyl-CoA(4-)  (peroxisome)
   Genes: (HGNC:119 and HGNC:3247 and HGNC:82) or (HGNC:119 and HGNC:5213 and HGNC:82)

8. Beta oxidation of long chain fatty acid (FAOXC2252053x)
   coenzyme A(4-) + docosa-4,7,10,13,16-pentaenoyl coenzyme A + H2O + NAD(1-) + dioxygen → acetyl-CoA(4-) + hydrogen peroxide + H+ + NADH(2-) + (5Z,8Z,11Z,14Z,17Z)-icosapentaenoyl-CoA(4-)  (peroxisome)
   Genes: (HGNC:119 and HGNC:3247 and HGNC:82) or (HGNC:119 and HGNC:5213 and HGNC:82)

9. Beta oxidation of long chain fatty acid (FAOXC2051843x)
   coenzyme A(4-) + H2O + NAD(1-) + (5Z,8Z,11Z,14Z,17Z)-icosapentaenoyl-CoA(4-) → acetyl-CoA(4-) + H+ + NADH(2-) + (6Z,9Z,12Z,15Z)-octadecatetraenoyl-CoA(4-)  (peroxisome)
   Genes: (HGNC:119 and HGNC:3247 and HGNC:82) or (HGNC:119 and HGNC:5213 and HGNC:82)

10. Beta oxidation of long chain fatty acid (FAOXC246226x)
   coenzyme A(4-) + H2O + NAD(1-) + dioxygen + (6Z,9Z,12Z,15Z,18Z,21Z)-tetracosahexaenoyl-CoA(4-) → acetyl-CoA(4-) + docosahexaenoyl-CoA(4-) + hydrogen peroxide + H+ + NADH(2-)  (peroxisome)
   Genes: (HGNC:10606 and HGNC:119 and (HGNC:3247 or HGNC:5213)) or (HGNC:119 and (HGNC:3247 or HGNC:5213) and HGNC:82)

11. Beta oxidation of long chain fatty acid (FAOXC260240x)
   coenzyme A(4-) + H2O + hexacosanoyl-CoA(4-) + NAD(1-) + dioxygen → acetyl-CoA(4-) + hydrogen peroxide + H+ + NADH(2-) + tetracosanoyl-CoA(4-)  (peroxisome)
   Genes: (HGNC:10606 and HGNC:119 and (HGNC:3247 or HGNC:5213)) or (HGNC:119 and (HGNC:3247 or HGNC:5213) and HGNC:82)

12. Phytanoyl-CoA dioxygenase, peroxisomal (PHYHx), EC 1.14.11.18
   2-oxoglutarate(2-) + dioxygen + phytanoyl-CoA(4-) → CO2 + 2-hydroxyphytanoyl-CoA(4-) + succinate(2-)  (peroxisome)
   Genes: HGNC:8940